# Biosynthesis of secondary metabolites - Pseudomonas alloputida (part 1 of 3)
KEGG pathway pald01110
Organism: Pseudomonas alloputida (Prokaryotes > Bacteria > other Gammaproteobacteria > Pseudomonas)
Derived from the reference map by orthology, which does not show that the pathway is active here.
Class: Pathway map

## Valine/isoleucine biosynthesis, pyruvate => valine / 2-oxobutanoate => isoleucine (module M00019, complete in this genome)
Step 1: Pyruvate <=> (S)-2-Acetolactate. (S)-2-Acetolactate + CO2 <=> 2 Pyruvate (R00226, EC 2.2.1.6). Catalysed by acetolactate synthase I/II/III large subunit: LU682_006095, LU682_013190, LU682_024410, LU682_025520; acetolactate synthase I/III small subunit: ilvN (LU682_025515).
Step 2: (S)-2-Acetolactate <=> 3-Hydroxy-3-methyl-2-oxobutanoic acid (R05071, EC 1.1.1.86). Catalysed by ketol-acid reductoisomerase: ilvC (LU682_025510).
Step 3: 3-Hydroxy-3-methyl-2-oxobutanoic acid <=> (R)-2,3-Dihydroxy-3-methylbutanoate. (R)-2,3-Dihydroxy-3-methylbutanoate + NADP+ <=> 3-Hydroxy-3-methyl-2-oxobutanoic acid + NADPH + H+ (R04440, EC 1.1.1.86). Catalysed by ketol-acid reductoisomerase: ilvC.
- Alternative to steps 2-3: (S)-2-Acetolactate => (R)-2,3-Dihydroxy-3-methylbutanoate. (R)-2,3-Dihydroxy-3-methylbutanoate + NADP+ <=> (S)-2-Acetolactate + NADPH + H+ (R04439, EC 1.1.1.86). Catalysed by ketol-acid reductoisomerase: ilvC.
Step 4: (R)-2,3-Dihydroxy-3-methylbutanoate <=> 3-Methyl-2-oxobutanoic acid. (R)-2,3-Dihydroxy-3-methylbutanoate <=> 3-Methyl-2-oxobutanoic acid + H2O (R04441, EC 4.2.1.9). Catalysed by dihydroxy-acid dehydratase: ilvD (LU682_027870).
Step 5: 3-Methyl-2-oxobutanoic acid <=> L-Valine. L-Valine + 2-Oxoglutarate <=> 3-Methyl-2-oxobutanoic acid + L-Glutamate (R01214, EC 2.6.1.42). Catalysed by branched-chain amino acid aminotransferase: LU682_012460.
Step 6: New starting compound: 2-Oxobutanoate <=> (S)-2-Aceto-2-hydroxybutanoate. Pyruvate + 2-Oxobutanoate <=> (S)-2-Aceto-2-hydroxybutanoate + CO2 (R08648, EC 2.2.1.6). Catalysed by acetolactate synthase I/II/III large subunit: LU682_006095, LU682_013190, LU682_024410, LU682_025520; acetolactate synthase I/III small subunit: ilvN.
Step 7: (S)-2-Aceto-2-hydroxybutanoate <=> (R)-3-Hydroxy-3-methyl-2-oxopentanoate (R05069, EC 1.1.1.86). Catalysed by ketol-acid reductoisomerase: ilvC.
Step 8: (R)-3-Hydroxy-3-methyl-2-oxopentanoate <=> (R)-2,3-Dihydroxy-3-methylpentanoate. (R)-2,3-Dihydroxy-3-methylpentanoate + NADP+ <=> (R)-3-Hydroxy-3-methyl-2-oxopentanoate + NADPH + H+ (R05068, EC 1.1.1.86). Catalysed by ketol-acid reductoisomerase: ilvC.
Step 9: (R)-2,3-Dihydroxy-3-methylpentanoate <=> (S)-3-Methyl-2-oxopentanoic acid. (R)-2,3-Dihydroxy-3-methylpentanoate <=> (S)-3-Methyl-2-oxopentanoic acid + H2O (R05070, EC 4.2.1.9). Catalysed by dihydroxy-acid dehydratase: ilvD.
Step 10: (S)-3-Methyl-2-oxopentanoic acid <=> L-Isoleucine. L-Isoleucine + 2-Oxoglutarate <=> (S)-3-Methyl-2-oxopentanoic acid + L-Glutamate (R02199, EC 2.6.1.42). Catalysed by branched-chain amino acid aminotransferase: LU682_012460.

## Histidine biosynthesis, PRPP => histidine (module M00026, complete in this genome)
Step 1: 5-Phospho-alpha-D-ribose 1-diphosphate <=> 1-(5-Phospho-D-ribosyl)-ATP. 1-(5-Phospho-D-ribosyl)-ATP + Diphosphate <=> ATP + 5-Phospho-alpha-D-ribose 1-diphosphate (R01071, EC 2.4.2.17). Catalysed by ATP phosphoribosyltransferase: hisG (LU682_005145); ATP phosphoribosyltransferase regulatory subunit: LU682_026665.
Step 2: 1-(5-Phospho-D-ribosyl)-ATP <=> Phosphoribosyl-AMP. 1-(5-Phospho-D-ribosyl)-ATP + H2O <=> Phosphoribosyl-AMP + Diphosphate (R04035, EC 3.6.1.31). Catalysed by phosphoribosyl-ATP pyrophosphohydrolase: LU682_027300.
Step 3: Phosphoribosyl-AMP <=> 5-(5-Phospho-D-ribosylaminoformimino)-1-(5-phosphoribosyl)-imidazole-4-carboxamide. Phosphoribosyl-AMP + H2O <=> 5-(5-Phospho-D-ribosylaminoformimino)-1-(5-phosphoribosyl)-imidazole-4-carboxamide (R04037, EC 3.5.4.19). Catalysed by phosphoribosyl-AMP cyclohydrolase: hisI (LU682_027295).
Step 4: 5-(5-Phospho-D-ribosylaminoformimino)-1-(5-phosphoribosyl)-imidazole-4-carboxamide <=> N-(5'-Phospho-D-1'-ribulosylformimino)-5-amino-1-(5''-phospho-D-ribosyl)-4-imidazolecarboxamide (R04640, EC 5.3.1.16). Catalysed by phosphoribosylformimino-5-aminoimidazole carboxamide ribotide isomerase: hisA (LU682_001380).
Step 5: N-(5'-Phospho-D-1'-ribulosylformimino)-5-amino-1-(5''-phospho-D-ribosyl)-4-imidazolecarboxamide <=> D-erythro-1-(Imidazol-4-yl)glycerol 3-phosphate. N-(5'-Phospho-D-1'-ribulosylformimino)-5-amino-1-(5''-phospho-D-ribosyl)-4-imidazolecarboxamide + L-Glutamine <=> D-erythro-1-(Imidazol-4-yl)glycerol 3-phosphate + 1-(5'-Phosphoribosyl)-5-amino-4-imidazolecarboxamide + L-Glutamate (R04558, EC 4.3.2.10). Catalysed by imidazole glycerol-phosphate synthase subunit HisF: hisF (LU682_001385); imidazole glycerol-phosphate synthase subunit HisH: hisH (LU682_001370).
Step 6: D-erythro-1-(Imidazol-4-yl)glycerol 3-phosphate <=> 3-(Imidazol-4-yl)-2-oxopropyl phosphate. D-erythro-1-(Imidazol-4-yl)glycerol 3-phosphate <=> 3-(Imidazol-4-yl)-2-oxopropyl phosphate + H2O (R03457, EC 4.2.1.19). Catalysed by imidazoleglycerol-phosphate dehydratase: hisB (LU682_001365).
Step 7: 3-(Imidazol-4-yl)-2-oxopropyl phosphate <=> L-Histidinol phosphate. L-Histidinol phosphate + 2-Oxoglutarate <=> 3-(Imidazol-4-yl)-2-oxopropyl phosphate + L-Glutamate (R03243, EC 2.6.1.9). Catalysed by histidinol-phosphate aminotransferase: hisC (LU682_005155).
Step 8: L-Histidinol phosphate <=> L-Histidinol. L-Histidinol phosphate + H2O <=> L-Histidinol + Orthophosphate (R03013, EC 3.1.3.15). Catalysed by histidinol-phosphatase: hisN (LU682_014745).
Step 9: L-Histidinol <=> L-Histidinal. L-Histidinol + NAD+ <=> L-Histidinal + NADH + H+ (R03012, EC 1.1.1.23). Catalysed by histidinol dehydrogenase: hisD (LU682_005150).
Step 10: L-Histidinal <=> L-Histidine. L-Histidinal + H2O + NAD+ <=> L-Histidine + NADH + H+ (R01163, EC 1.1.1.23). Catalysed by histidinol dehydrogenase: hisD.

## Heme biosynthesis, plants and bacteria, glutamate => heme (module M00121, complete in this genome)
Step 1: L-Glutamate <=> L-Glutamyl-tRNA(Glu). tRNA(Glu) + L-Glutamate + ATP <=> L-Glutamyl-tRNA(Glu) + Diphosphate + AMP (R05578, EC 6.1.1.17). Catalysed by glutamyl-tRNA synthetase: gltX (LU682_021175).
Step 2: L-Glutamyl-tRNA(Glu) <=> (S)-4-Amino-5-oxopentanoate. L-Glutamyl-tRNA(Glu) + NADPH + H+ <=> (S)-4-Amino-5-oxopentanoate + tRNA(Glu) + NADP+ (R04109, EC 1.2.1.70). Catalysed by glutamyl-tRNA reductase: hemA (LU682_003980).
Step 3: (S)-4-Amino-5-oxopentanoate <=> 5-Aminolevulinate. 5-Aminolevulinate <=> (S)-4-Amino-5-oxopentanoate (R02272, EC 5.4.3.8). Catalysed by glutamate-1-semialdehyde 2,1-aminomutase: hemL (LU682_026110).
Step 4: 5-Aminolevulinate <=> Porphobilinogen. 2 5-Aminolevulinate <=> Porphobilinogen + 2 H2O (R00036, EC 4.2.1.24). Catalysed by porphobilinogen synthase: hemB (LU682_013410), hemB (LU682_016075).
Step 5: Porphobilinogen <=> Hydroxymethylbilane. 4 Porphobilinogen + H2O <=> Hydroxymethylbilane + 4 Ammonia (R00084, EC 2.5.1.61). Catalysed by hydroxymethylbilane synthase: hemC (LU682_000775).
Step 6: Hydroxymethylbilane <=> Uroporphyrinogen III. Hydroxymethylbilane <=> Uroporphyrinogen III + H2O (R03165, EC 4.2.1.75). Catalysed by uroporphyrinogen-III synthase: LU682_000780.
Step 7: Uroporphyrinogen III <=> Coproporphyrinogen III. Uroporphyrinogen III <=> Coproporphyrinogen III + 4 CO2 (R03197, EC 4.1.1.37). Catalysed by uroporphyrinogen decarboxylase: hemE (LU682_027595).
Step 8: Coproporphyrinogen III <=> Protoporphyrinogen IX. Coproporphyrinogen III + Oxygen <=> Protoporphyrinogen IX + 2 CO2 + 2 H2O (R03220, EC 1.3.3.3). Catalysed by coproporphyrinogen III oxidase: hemF (LU682_000150). Alternatively: Coproporphyrinogen III + 2 S-Adenosyl-L-methionine <=> Protoporphyrinogen IX + 2 CO2 + 2 L-Methionine + 2 5'-Deoxyadenosine (R06895, EC 1.3.98.3). Catalysed by oxygen-independent coproporphyrinogen III oxidase: hemN (LU682_008770).
Step 9: Protoporphyrinogen IX => Protoporphyrin. Protoporphyrinogen IX + 3 Acceptor <=> Protoporphyrin + 3 Reduced acceptor (R12605, EC 1.3.99.-). Catalysed by protoporphyrinogen IX oxidase: hemJ (LU682_002165).
Step 10: Protoporphyrin <=> Heme. Protoporphyrin + Fe2+ <=> Heme + 2 H+ (R00310, EC 4.98.1.1). Catalysed by protoporphyrin/coproporphyrin ferrochelatase: hemH (LU682_004040).

## Riboflavin biosynthesis, plants and bacteria, GTP => riboflavin/FMN/FAD (module M00125, complete in this genome)
Step 1: GTP <=> 2,5-Diamino-6-(5-phospho-D-ribosylamino)pyrimidin-4(3H)-one. GTP + 4 H2O <=> Formate + 2,5-Diamino-6-(5-phospho-D-ribosylamino)pyrimidin-4(3H)-one + 2 Orthophosphate (R00425, EC 3.5.4.25). Catalysed by GTP cyclohydrolase II: ribA (LU682_002665); 3,4-dihydroxy 2-butanone 4-phosphate synthase / GTP cyclohydrolase II: ribBA (LU682_002635), ribBA (LU682_011105), ribBA (LU682_013875).
Step 2: 2,5-Diamino-6-(5-phospho-D-ribosylamino)pyrimidin-4(3H)-one <=> 5-Amino-6-(5'-phosphoribosylamino)uracil. 2,5-Diamino-6-(5-phospho-D-ribosylamino)pyrimidin-4(3H)-one + H2O <=> 5-Amino-6-(5'-phosphoribosylamino)uracil + Ammonia (R03459, EC 3.5.4.26). Catalysed by diaminohydroxyphosphoribosylaminopyrimidine deaminase / 5-amino-6-(5-phosphoribosylamino)uracil reductase: ribD (LU682_002625).
Step 3: 5-Amino-6-(5'-phosphoribosylamino)uracil <=> 5-Amino-6-(5'-phospho-D-ribitylamino)uracil. 5-Amino-6-(5'-phospho-D-ribitylamino)uracil + NADP+ <=> 5-Amino-6-(5'-phosphoribosylamino)uracil + NADPH + H+ (R03458, EC 1.1.1.193). Catalysed by diaminohydroxyphosphoribosylaminopyrimidine deaminase / 5-amino-6-(5-phosphoribosylamino)uracil reductase: ribD.
Step 4: 5-Amino-6-(5'-phospho-D-ribitylamino)uracil <=> 5-Amino-6-(1-D-ribitylamino)uracil. 5-Amino-6-(5'-phospho-D-ribitylamino)uracil + H2O <=> 5-Amino-6-(1-D-ribitylamino)uracil + Orthophosphate (R07280, EC 3.1.3.104). Catalysed by FMN hydrolase / 5-amino-6-(5-phospho-D-ribitylamino)uracil phosphatase: LU682_028415.
Step 5: New starting compound: D-Ribulose 5-phosphate <=> L-3,4-Dihydroxybutan-2-one 4-phosphate. D-Ribulose 5-phosphate <=> L-3,4-Dihydroxybutan-2-one 4-phosphate + Formate (R07281, EC 4.1.99.12). Catalysed by 3,4-dihydroxy 2-butanone 4-phosphate synthase: ribB (LU682_002700); 3,4-dihydroxy 2-butanone 4-phosphate synthase / GTP cyclohydrolase II: ribBA.
Step 6: 5-Amino-6-(1-D-ribitylamino)uracil + L-3,4-Dihydroxybutan-2-one 4-phosphate <=> 6,7-Dimethyl-8-(D-ribityl)lumazine. 5-Amino-6-(1-D-ribitylamino)uracil + L-3,4-Dihydroxybutan-2-one 4-phosphate <=> 6,7-Dimethyl-8-(D-ribityl)lumazine + 2 H2O + Orthophosphate (R04457, EC 2.5.1.78). Catalysed by 6,7-dimethyl-8-ribityllumazine synthase: ribE (LU682_002640).
Step 7: 6,7-Dimethyl-8-(D-ribityl)lumazine <=> Riboflavin. 2 6,7-Dimethyl-8-(D-ribityl)lumazine <=> Riboflavin + 5-Amino-6-(1-D-ribitylamino)uracil (R00066, EC 2.5.1.9). Catalysed by riboflavin synthase: LU682_002630, LU682_016060.
Step 8: Riboflavin <=> FMN. ATP + Riboflavin <=> ADP + FMN (R00549, EC 2.7.1.26). Catalysed by riboflavin kinase / FMN adenylyltransferase: ribF (LU682_003220).
Step 9: FMN <=> FAD. ATP + FMN <=> Diphosphate + FAD (R00161, EC 2.7.7.2). Catalysed by riboflavin kinase / FMN adenylyltransferase: ribF.

## Ubiquinone biosynthesis, prokaryotes, chorismate (+ polyprenyl-PP) => ubiquinol (module M00117, complete in this genome)
Step 1: Chorismate <=> 4-Hydroxybenzoate. 4-Hydroxybenzoate + Pyruvate <=> Chorismate (R01302, EC 4.1.3.40). Catalysed by chorismate lyase: LU682_029170.
Step 2: 4-Hydroxybenzoate + all-trans-Polyprenyl diphosphate <=> 4-Hydroxy-3-polyprenylbenzoate. all-trans-Polyprenyl diphosphate + 4-Hydroxybenzoate <=> 4-Hydroxy-3-polyprenylbenzoate + Diphosphate (R05000, EC 2.5.1.39). Catalysed by 4-hydroxybenzoate polyprenyltransferase: ubiA (LU682_029175).
Step 3: 4-Hydroxy-3-polyprenylbenzoate <=> 2-Polyprenylphenol. 2-Polyprenylphenol + CO2 <=> 4-Hydroxy-3-polyprenylbenzoate (R04985, EC 4.1.1.98). Catalysed by 4-hydroxy-3-polyprenylbenzoate decarboxylase: ubiD (LU682_028325); flavin prenyltransferase: ubiX (LU682_002915).
Step 4: 2-Polyprenylphenol <=> 2-Polyprenyl-6-hydroxyphenol. 2-Polyprenylphenol + NADPH + H+ + Oxygen <=> 2-Polyprenyl-6-hydroxyphenol + NADP+ + H2O (R08768, EC 1.14.13.240). Catalysed by 2-polyprenylphenol 6-hydroxylase: LU682_028230.
Step 5: 2-Polyprenyl-6-hydroxyphenol <=> 2-Polyprenyl-6-methoxyphenol. 2-Polyprenyl-6-hydroxyphenol + S-Adenosyl-L-methionine <=> 2-Polyprenyl-6-methoxyphenol + S-Adenosyl-L-homocysteine (R08769, EC 2.1.1.222). Catalysed by 2-polyprenyl-6-hydroxyphenyl methylase / 3-demethylubiquinone-9 3-methyltransferase: LU682_022060.
Step 6: 2-Polyprenyl-6-methoxyphenol <=> 2-Methoxy-6-all-trans-polyprenyl-1,4-benzoquinol. 2-Polyprenyl-6-methoxyphenol + Oxygen <=> 2-Methoxy-6-all-trans-polyprenyl-1,4-benzoquinol + H2O (R12658, EC 1.14.13.-). Catalysed by 2-octaprenyl-6-methoxyphenol hydroxylase: ubiH (LU682_028240).
Step 7: 2-Methoxy-6-all-trans-polyprenyl-1,4-benzoquinol <=> 5-Methoxy-2-methyl-3-(all-trans-polyprenyl)benzene-1,4-diol. S-Adenosyl-L-methionine + 2-Methoxy-6-all-trans-polyprenyl-1,4-benzoquinol <=> S-Adenosyl-L-homocysteine + 5-Methoxy-2-methyl-3-(all-trans-polyprenyl)benzene-1,4-diol (R09737, EC 2.1.1.201). Catalysed by demethylmenaquinone methyltransferase / 2-methoxy-6-polyprenyl-1,4-benzoquinol methylase: ubiE (LU682_027280).
Step 8: 5-Methoxy-2-methyl-3-(all-trans-polyprenyl)benzene-1,4-diol <=> 3-Demethylubiquinol. 5-Methoxy-2-methyl-3-(all-trans-polyprenyl)benzene-1,4-diol + Reduced acceptor + Oxygen <=> 3-Demethylubiquinol + Acceptor + H2O (R12067, EC 1.14.99.60). Catalysed by 3-demethoxyubiquinol 3-hydroxylase: coq7 (LU682_002145).
Step 9: 3-Demethylubiquinol <=> Ubiquinol. S-Adenosyl-L-methionine + 3-Demethylubiquinol <=> S-Adenosyl-L-homocysteine + Ubiquinol (R12657, EC 2.1.1.64). Catalysed by 2-polyprenyl-6-hydroxyphenyl methylase / 3-demethylubiquinone-9 3-methyltransferase: LU682_022060.

## Lysine biosynthesis, DAP aminotransferase pathway, aspartate => lysine (module M00527, complete in this genome)
Step 1: L-Aspartate <=> 4-Phospho-L-aspartate. ATP + L-Aspartate <=> ADP + 4-Phospho-L-aspartate (R00480, EC 2.7.2.4). Catalysed by aspartate kinase: LU682_007910.
Step 2: 4-Phospho-L-aspartate <=> L-Aspartate 4-semialdehyde. L-Aspartate 4-semialdehyde + Orthophosphate + NADP+ <=> 4-Phospho-L-aspartate + NADPH + H+ (R02291, EC 1.2.1.11). Catalysed by aspartate-semialdehyde dehydrogenase: asd (LU682_021085).
Step 3: L-Aspartate 4-semialdehyde <=> (2S,4S)-4-Hydroxy-2,3,4,5-tetrahydrodipicolinate. L-Aspartate 4-semialdehyde + Pyruvate <=> (2S,4S)-4-Hydroxy-2,3,4,5-tetrahydrodipicolinate + H2O (R10147, EC 4.3.3.7). Catalysed by 4-hydroxy-tetrahydrodipicolinate synthase: dapA (LU682_006575), dapA (LU682_017435), LU682_020825.
Step 4: (2S,4S)-4-Hydroxy-2,3,4,5-tetrahydrodipicolinate <=> 2,3,4,5-Tetrahydrodipicolinate. 2,3,4,5-Tetrahydrodipicolinate + NAD+ + H2O <=> (2S,4S)-4-Hydroxy-2,3,4,5-tetrahydrodipicolinate + NADH + H+ (R04198, EC 1.17.1.8). Catalysed by 4-hydroxy-tetrahydrodipicolinate reductase: dapB (LU682_025765). Alternatively: 2,3,4,5-Tetrahydrodipicolinate + NADP+ + H2O <=> (2S,4S)-4-Hydroxy-2,3,4,5-tetrahydrodipicolinate + NADPH + H+ (R04199, EC 1.17.1.8). Catalysed by 4-hydroxy-tetrahydrodipicolinate reductase: dapB.
Step 5: 2,3,4,5-Tetrahydrodipicolinate <=> LL-2,6-Diaminoheptanedioate. LL-2,6-Diaminoheptanedioate + 2-Oxoglutarate <=> 2,3,4,5-Tetrahydrodipicolinate + L-Glutamate + H2O (R07613, EC 2.6.1.83). Catalysed by LL-diaminopimelate aminotransferase: LU682_011255.
Step 6: LL-2,6-Diaminoheptanedioate <=> meso-2,6-Diaminoheptanedioate (R02735, EC 5.1.1.7). Catalysed by diaminopimelate epimerase: dapF (LU682_011230), dapF (LU682_028400).
Step 7: meso-2,6-Diaminoheptanedioate <=> L-Lysine. meso-2,6-Diaminoheptanedioate <=> L-Lysine + CO2 (R00451, EC 4.1.1.20). Catalysed by diaminopimelate decarboxylase: lysA (LU682_020615), lysA (LU682_028395).

## Siroheme biosynthesis, glutamyl-tRNA => siroheme (module M00846, complete in this genome)
Step 1: L-Glutamyl-tRNA(Glu) <=> (S)-4-Amino-5-oxopentanoate. Reaction R04109 (hemA), as in step 2 of module M00121.
Step 2: (S)-4-Amino-5-oxopentanoate <=> 5-Aminolevulinate. Reaction R02272 (hemL), as in step 3 of module M00121.
Step 3: 5-Aminolevulinate <=> Porphobilinogen. Reaction R00036 (hemB), as in step 4 of module M00121.
Step 4: Porphobilinogen <=> Hydroxymethylbilane. Reaction R00084 (hemC), as in step 5 of module M00121.
Step 5: Hydroxymethylbilane <=> Uroporphyrinogen III. Reaction R03165 (LU682_000780), as in step 6 of module M00121.
Step 6: Uroporphyrinogen III <=> Precorrin 2. 2 S-Adenosyl-L-methionine + Uroporphyrinogen III <=> 2 S-Adenosyl-L-homocysteine + Precorrin 2 (R03194, EC 2.1.1.107). Catalysed by uroporphyrin-III C-methyltransferase / precorrin-2 dehydrogenase / sirohydrochlorin ferrochelatase: cysG (LU682_010045); uroporphyrin-III C-methyltransferase: cobA (LU682_020550); uroporphyrin-III C-methyltransferase: LU682_000785.
Step 7: Precorrin 2 <=> Sirohydrochlorin. Precorrin 2 + NAD+ <=> Sirohydrochlorin + NADH + H+ (R03947, EC 1.3.1.76). Catalysed by uroporphyrin-III C-methyltransferase / precorrin-2 dehydrogenase / sirohydrochlorin ferrochelatase: cysG.
Step 8: Sirohydrochlorin <=> Siroheme. Siroheme + 2 H+ <=> Fe2+ + Sirohydrochlorin (R02864, EC 4.99.1.4). Catalysed by uroporphyrin-III C-methyltransferase / precorrin-2 dehydrogenase / sirohydrochlorin ferrochelatase: cysG.

## Shikimate pathway, phosphoenolpyruvate + erythrose-4P => chorismate (module M00022, complete in this genome)
Step 1: Phosphoenolpyruvate + D-Erythrose 4-phosphate <=> 2-Dehydro-3-deoxy-D-arabino-heptonate 7-phosphate. Phosphoenolpyruvate + D-Erythrose 4-phosphate + H2O <=> 2-Dehydro-3-deoxy-D-arabino-heptonate 7-phosphate + Orthophosphate (R01826, EC 2.5.1.54). Catalysed by 3-deoxy-7-phosphoheptulonate synthase: LU682_015255, LU682_019355, LU682_021540.
Step 2: 2-Dehydro-3-deoxy-D-arabino-heptonate 7-phosphate <=> 3-Dehydroquinate. 2-Dehydro-3-deoxy-D-arabino-heptonate 7-phosphate <=> 3-Dehydroquinate + Orthophosphate (R03083, EC 4.2.3.4). Catalysed by 3-dehydroquinate synthase: aroB (LU682_027615).
Step 3: 3-Dehydroquinate <=> 3-Dehydroshikimate. 3-Dehydroquinate <=> 3-Dehydroshikimate + H2O (R03084, EC 4.2.1.10). Catalysed by 3-dehydroquinate dehydratase II: aroQ (LU682_002975), aroQ (LU682_015715), aroQ (LU682_018945).
Step 4: 3-Dehydroshikimate <=> Shikimate. Shikimate + NADP+ <=> 3-Dehydroshikimate + NADPH + H+ (R02413, EC 1.1.1.25). Catalysed by shikimate dehydrogenase: aroE (LU682_000155), aroE (LU682_015720).
Step 5: Shikimate <=> Shikimate 3-phosphate. ATP + Shikimate <=> ADP + Shikimate 3-phosphate (R02412, EC 2.7.1.71). Catalysed by shikimate kinase: aroK (LU682_027620).
Step 6: Shikimate 3-phosphate <=> 5-O-(1-Carboxyvinyl)-3-phosphoshikimate. Phosphoenolpyruvate + Shikimate 3-phosphate <=> Orthophosphate + 5-O-(1-Carboxyvinyl)-3-phosphoshikimate (R03460, EC 2.5.1.19). Catalysed by cyclohexadieny/prephenate dehydrogenase / 3-phosphoshikimate 1-carboxyvinyltransferase: LU682_022035.
Step 7: 5-O-(1-Carboxyvinyl)-3-phosphoshikimate <=> Chorismate. 5-O-(1-Carboxyvinyl)-3-phosphoshikimate <=> Chorismate + Orthophosphate (R01714, EC 4.2.3.5). Catalysed by chorismate synthase: aroC (LU682_021720).

## Tryptophan biosynthesis, chorismate => tryptophan (module M00023, complete in this genome)
Step 1: Chorismate <=> Anthranilate. Chorismate + Ammonia <=> Anthranilate + Pyruvate + H2O (R00985, EC 4.1.3.27). Catalysed by anthranilate synthase component I: trpE (LU682_002100); anthranilate synthase component II: LU682_002110. Alternatively: Chorismate + L-Glutamine <=> Anthranilate + Pyruvate + L-Glutamate (R00986, EC 4.1.3.27). Catalysed by anthranilate synthase component I: trpE; anthranilate synthase component II: LU682_002110.
Step 2: Anthranilate <=> N-(5-Phospho-D-ribosyl)anthranilate. N-(5-Phospho-D-ribosyl)anthranilate + Diphosphate <=> Anthranilate + 5-Phospho-alpha-D-ribose 1-diphosphate (R01073, EC 2.4.2.18). Catalysed by anthranilate phosphoribosyltransferase: trpD (LU682_002115).
Step 3: N-(5-Phospho-D-ribosyl)anthranilate <=> 1-(2-Carboxyphenylamino)-1-deoxy-D-ribulose 5-phosphate (R03509, EC 5.3.1.24). Catalysed by phosphoribosylanthranilate isomerase: LU682_021055.
Step 4: 1-(2-Carboxyphenylamino)-1-deoxy-D-ribulose 5-phosphate <=> Indoleglycerol phosphate. 1-(2-Carboxyphenylamino)-1-deoxy-D-ribulose 5-phosphate <=> Indoleglycerol phosphate + CO2 + H2O (R03508, EC 4.1.1.48). Catalysed by indole-3-glycerol phosphate synthase: trpC (LU682_002120).
Step 5: Indoleglycerol phosphate <=> L-Tryptophan. L-Serine + Indoleglycerol phosphate <=> L-Tryptophan + D-Glyceraldehyde 3-phosphate + H2O (R02722, EC 4.2.1.20). Catalysed by tryptophan synthase alpha chain: trpA (LU682_000195); tryptophan synthase beta chain: trpB (LU682_000200).

## Glyoxylate cycle (module M00012, complete in this genome)
Step 1: Acetyl-CoA + Oxaloacetate <=> Citrate. Citrate + CoA <=> Acetyl-CoA + H2O + Oxaloacetate (R00351, EC 2.3.3.1, 2.3.3.5). Catalysed by citrate synthase: gltA (LU682_009140); 2-methylcitrate synthase: prpC (LU682_019300).
Step 2: Citrate <=> cis-Aconitate. Citrate <=> cis-Aconitate + H2O (R01325, EC 4.2.1.3). Catalysed by aconitate hydratase: acnA (LU682_020390); aconitate hydratase 2 / 2-methylisocitrate dehydratase: acnB (LU682_019280).
Step 3: cis-Aconitate <=> Isocitrate. Isocitrate <=> cis-Aconitate + H2O (R01900, EC 4.2.1.3). Catalysed by aconitate hydratase: acnA; aconitate hydratase 2 / 2-methylisocitrate dehydratase: acnB.
Step 4: Isocitrate <=> Glyoxylate. Isocitrate <=> Succinate + Glyoxylate (R00479, EC 4.1.3.1). Catalysed by isocitrate/methylisocitrate lyase: aceA (LU682_009525).
Step 5: Acetyl-CoA + Glyoxylate <=> (S)-Malate. (S)-Malate + CoA <=> Acetyl-CoA + H2O + Glyoxylate (R00472, EC 2.3.3.9). Catalysed by malate synthase: LU682_001720.
Step 6: (S)-Malate <=> Oxaloacetate. (S)-Malate + NAD+ <=> Oxaloacetate + NADH + H+ (R00342, EC 1.1.1.37). Catalysed by malate dehydrogenase: LU682_003540.

## Threonine biosynthesis, aspartate => homoserine => threonine (module M00018, complete in this genome)
Step 1: L-Aspartate <=> 4-Phospho-L-aspartate. Reaction R00480 (LU682_007910), as in step 1 of module M00527.
Step 2: 4-Phospho-L-aspartate <=> L-Aspartate 4-semialdehyde. Reaction R02291 (asd), as in step 2 of module M00527.
Step 3: L-Aspartate 4-semialdehyde <=> L-Homoserine. L-Homoserine + NAD+ <=> L-Aspartate 4-semialdehyde + NADH + H+ (R01773, EC 1.1.1.3). Catalysed by homoserine dehydrogenase: LU682_003595, LU682_023530. Alternatively: L-Homoserine + NADP+ <=> L-Aspartate 4-semialdehyde + NADPH + H+ (R01775, EC 1.1.1.3). Catalysed by homoserine dehydrogenase: LU682_003595, LU682_023530.
Step 4: L-Homoserine <=> O-Phospho-L-homoserine. ATP + L-Homoserine <=> ADP + O-Phospho-L-homoserine (R01771, EC 2.7.1.39). Catalysed by homoserine kinase type II: LU682_000390.
Step 5: O-Phospho-L-homoserine <=> L-Threonine. O-Phospho-L-homoserine + H2O <=> L-Threonine + Orthophosphate (R01466, EC 4.2.3.1). Catalysed by threonine synthase: LU682_003585, thrC (LU682_023525).

## Leucine biosynthesis, 2-oxoisovalerate => 2-oxoisocaproate (module M00432, complete in this genome)
Step 1: 3-Methyl-2-oxobutanoic acid + Acetyl-CoA <=> alpha-Isopropylmalate. alpha-Isopropylmalate + CoA <=> Acetyl-CoA + 3-Methyl-2-oxobutanoic acid + H2O (R01213, EC 2.3.3.13). Catalysed by 2-isopropylmalate synthase: leuA (LU682_005440).
Step 2: alpha-Isopropylmalate <=> (2R,3S)-3-Isopropylmalate. alpha-Isopropylmalate <=> 2-Isopropylmaleate + H2O (R03968, EC 4.2.1.33). Catalysed by 3-isopropylmalate/(R)-2-methylmalate dehydratase large subunit: leuC (LU682_021105); 3-isopropylmalate/(R)-2-methylmalate dehydratase small subunit: leuD (LU682_021100). Then: (2R,3S)-3-Isopropylmalate <=> 2-Isopropylmaleate + H2O (R04001, EC 4.2.1.33). Catalysed by 3-isopropylmalate/(R)-2-methylmalate dehydratase large subunit: leuC; 3-isopropylmalate/(R)-2-methylmalate dehydratase small subunit: leuD.
Step 3: (2R,3S)-3-Isopropylmalate => 4-Methyl-2-oxopentanoate. (2R,3S)-3-Isopropylmalate + NAD+ <=> (2S)-2-Isopropyl-3-oxosuccinate + NADH + H+ (R04426, EC 1.1.1.85). Catalysed by 3-isopropylmalate dehydrogenase: leuB (LU682_021090). Then: 4-Methyl-2-oxopentanoate + CO2 <=> (2S)-2-Isopropyl-3-oxosuccinate (R01652). Non-enzymatic.

## dTDP-L-Rha biosynthesis, Glc-1P => dTDP-L-Rha (module M00793, complete in this genome)
Step 1: D-Glucose 1-phosphate <=> dTDP-glucose. dTTP + D-Glucose 1-phosphate <=> Diphosphate + dTDP-glucose (R02328, EC 2.7.7.24). Catalysed by glucose-1-phosphate thymidylyltransferase: rfbA (LU682_021960).
Step 2: dTDP-glucose <=> dTDP-4-oxo-6-deoxy-D-glucose. dTDP-glucose <=> dTDP-4-oxo-6-deoxy-D-glucose + H2O (R06513, EC 4.2.1.46). Catalysed by dTDP-glucose 4,6-dehydratase: rfbB (LU682_021950).
Step 3: dTDP-4-oxo-6-deoxy-D-glucose <=> dTDP-4-dehydro-beta-L-rhamnose (R06514, EC 5.1.3.13). Catalysed by dTDP-4-dehydrorhamnose 3,5-epimerase: rfbC (LU682_001185), rfbC (LU682_021965).
Step 4: dTDP-4-dehydro-beta-L-rhamnose <=> dTDP-L-rhamnose. dTDP-L-rhamnose + NADP+ <=> dTDP-4-dehydro-beta-L-rhamnose + NADPH + H+ (R02777, EC 1.1.1.133). Catalysed by dTDP-4-dehydrorhamnose reductase: LU682_002555, rfbD (LU682_021955).

## Phenylalanine biosynthesis, chorismate => phenylpyruvate => phenylalanine (module M00024, complete in this genome)
Step 1: Chorismate <=> Prephenate (R01715, EC 5.4.99.5). Catalysed by chorismate mutase / prephenate dehydratase: pheA (LU682_022040).
Step 2: Prephenate <=> Phenylpyruvate. Prephenate <=> Phenylpyruvate + H2O + CO2 (R01373, EC 4.2.1.51). Catalysed by chorismate mutase / prephenate dehydratase: pheA.
Step 3: Phenylpyruvate <=> L-Phenylalanine. L-Phenylalanine + 2-Oxoglutarate <=> Phenylpyruvate + L-Glutamate (R00694, EC 2.6.1.57, 2.6.1.9). Catalysed by histidinol-phosphate aminotransferase: hisC; aromatic-amino-acid transaminase: LU682_012050, LU682_021195.

## Tyrosine biosynthesis, chorismate => arogenate => tyrosine (module M00040, complete in this genome)
Step 1: Chorismate <=> Prephenate. Reaction R01715 (pheA), as in step 1 of module M00024.
Step 2: Prephenate <=> L-Arogenate. Oxaloacetate + L-Arogenate <=> L-Aspartate + Prephenate (R01731, EC 2.6.1.57). Catalysed by aromatic-amino-acid transaminase: LU682_012050, LU682_021195.
Step 3: L-Arogenate <=> L-Tyrosine. L-Arogenate + NAD+ <=> L-Tyrosine + CO2 + NADH + H+ (R00732, EC 1.3.1.43). Catalysed by cyclohexadieny/prephenate dehydrogenase / 3-phosphoshikimate 1-carboxyvinyltransferase: LU682_022035.

## Cysteine biosynthesis, serine => cysteine (module M00021, complete in this genome)
Step 1: L-Serine <=> O-Acetyl-L-serine. L-Serine + Acetyl-CoA <=> O-Acetyl-L-serine + CoA (R00586, EC 2.3.1.30). Catalysed by serine O-acetyltransferase: LU682_000995, cysE (LU682_004520), LU682_005860, LU682_014850.
Step 2: O-Acetyl-L-serine + Hydrogen sulfide <=> L-Cysteine. O-Acetyl-L-serine + Hydrogen sulfide <=> L-Cysteine + Acetate (R00897, EC 2.5.1.47). Catalysed by cysteine synthase: cysK (LU682_007155).

## C5 isoprenoid biosynthesis, non-mevalonate pathway (module M00096, partly present)
Step 1: D-Glyceraldehyde 3-phosphate + Pyruvate <=> 1-Deoxy-D-xylulose 5-phosphate. Pyruvate + D-Glyceraldehyde 3-phosphate <=> 1-Deoxy-D-xylulose 5-phosphate + CO2 (R05636, EC 2.2.1.7). Catalysed by 1-deoxy-D-xylulose-5-phosphate synthase: dxs (LU682_002685).
Step 2: 1-Deoxy-D-xylulose 5-phosphate <=> 2-C-Methyl-D-erythritol 4-phosphate. 2-C-Methyl-D-erythritol 4-phosphate + NADP+ <=> 1-Deoxy-D-xylulose 5-phosphate + NADPH + H+ (R05688, EC 1.1.1.267). Catalysed by 1-deoxy-D-xylulose-5-phosphate reductoisomerase: ispC (LU682_023170).
Step 3: 2-C-Methyl-D-erythritol 4-phosphate <=> 4-(Cytidine 5'-diphospho)-2-C-methyl-D-erythritol. 2-C-Methyl-D-erythritol 4-phosphate + CTP <=> 4-(Cytidine 5'-diphospho)-2-C-methyl-D-erythritol + Diphosphate (R05633, EC 2.7.7.60). Catalysed by 2-C-methyl-D-erythritol 4-phosphate cytidylyltransferase: ispD (LU682_023090).
Step 4: 4-(Cytidine 5'-diphospho)-2-C-methyl-D-erythritol <=> 2-Phospho-4-(cytidine 5'-diphospho)-2-C-methyl-D-erythritol. 4-(Cytidine 5'-diphospho)-2-C-methyl-D-erythritol + ATP <=> 2-Phospho-4-(cytidine 5'-diphospho)-2-C-methyl-D-erythritol + ADP (R05634, EC 2.7.1.148). Catalysed by 4-diphosphocytidyl-2-C-methyl-D-erythritol kinase: ispE (LU682_003915).
Step 5: 2-Phospho-4-(cytidine 5'-diphospho)-2-C-methyl-D-erythritol <=> 2-C-Methyl-D-erythritol 2,4-cyclodiphosphate. 2-Phospho-4-(cytidine 5'-diphospho)-2-C-methyl-D-erythritol <=> 2-C-Methyl-D-erythritol 2,4-cyclodiphosphate + CMP (R05637, EC 4.6.1.12). Catalysed by 2-C-methyl-D-erythritol 2,4-cyclodiphosphate synthase: ispF (LU682_023070).
Step 6: 2-C-Methyl-D-erythritol 2,4-cyclodiphosphate <=> 1-Hydroxy-2-methyl-2-butenyl 4-diphosphate. 2-C-Methyl-D-erythritol 2,4-cyclodiphosphate + 2 Reduced ferredoxin <=> 1-Hydroxy-2-methyl-2-butenyl 4-diphosphate + H2O + 2 Oxidized ferredoxin (R08689, EC 1.17.7.1). Catalysed by (E)-4-hydroxy-3-methylbut-2-enyl-diphosphate synthase: ispG (LU682_004585). Alternatively: 1-Hydroxy-2-methyl-2-butenyl 4-diphosphate + H2O + Oxidized flavodoxin <=> 2-C-Methyl-D-erythritol 2,4-cyclodiphosphate + Reduced flavodoxin (R10859, EC 1.17.7.3). Catalysed by (E)-4-hydroxy-3-methylbut-2-enyl-diphosphate synthase: ispG.
